Generic genome-scale metabolic model of Homo sapiens (QuantitativeBiology/ai-hackathon-humangem): Beta oxidation of odd-chain fatty acids (mitochondrial)
Organism: Homo sapiens
38 reactions and 11 genes.

- FAD + heneicosanoyl-CoA → (2E)-heneicosenoyl-CoA + FADH2 in the mitochondria. medium-chain acyl-CoA dehydrogenase (heneicosanoyl-CoA) (EC 1.3.8.7, 1.3.8.8, 1.3.8.9, 1.3.99.-), encoded by ACADVL or ACADL or ACADM or ACAD9. MetaNetX MNXR158622.
- (2E)-heneicosenoyl-CoA + H2O → 3-hydroxyheneicosanoyl-CoA in the mitochondria. hydroxyacyl-CoA dehydrogenase trifunctional multienzyme complex ((2E)-heneicosenoyl-CoA) (EC 4.2.1.17), encoded by HADHA. MetaNetX MNXR158481.
- 3-hydroxyheneicosanoyl-CoA + NAD+ → 3-oxoheneicosanoyl-CoA + H+ + NADH in the mitochondria. 3-hydroxyacyl-CoA dehydrogenase (3-hydroxyheneicosanoyl-CoA) (EC 1.1.1.35, 1.1.1.211), encoded by HSD17B10 and HADHA and HADH. MetaNetX MNXR158623.
- 3-oxoheneicosanoyl-CoA + CoA → acetyl-CoA + nonadecanoyl-CoA in the mitochondria. acetyl-CoA C-acyltransferase (3-oxoheneicosanoyl-CoA) (EC 2.3.1.16, 1.1.1.211), encoded by HADHA and HADHB and ACAA2. MetaNetX MNXR158624.
- FAD + nonadecanoyl-CoA → (2E)-nonadecenoyl-CoA + FADH2 in the mitochondria. medium-chain acyl-CoA dehydrogenase (nonadecanoyl-CoA) (EC 1.3.8.7, 1.3.8.8, 1.3.8.9, 1.3.99.-), encoded by ACADVL or ACADL or ACADM or ACAD9.
- (2E)-nonadecenoyl-CoA + H2O → 3-hydroxynonadecanoyl-CoA in the mitochondria. hydroxyacyl-CoA dehydrogenase trifunctional multienzyme complex ((2E)-nonadecenoyl-CoA) (EC 4.2.1.17), encoded by HADHA.
- 3-hydroxynonadecanoyl-CoA + NAD+ → 3-oxononadecanoyl-CoA + H+ + NADH in the mitochondria. 3-hydroxyacyl-CoA dehydrogenase (3-hydroxynonadecanoyl-CoA) (EC 1.1.1.35, 1.1.1.211), encoded by HSD17B10 and HADHA and HADH. MetaNetX MNXR158626.
- 3-oxononadecanoyl-CoA + CoA → acetyl-CoA + heptadecanoyl-CoA in the mitochondria. acetyl-CoA C-acyltransferase (3-oxononadecanoyl-CoA) (EC 2.3.1.16, 1.1.1.211), encoded by HADHA and HADHB and ACAA2. MetaNetX MNXR158627.
- FAD + heptadecanoyl-CoA → (2E)-heptadecenoyl-CoA + FADH2 in the mitochondria. medium-chain acyl-CoA dehydrogenase (heptadecanoyl-CoA) (EC 1.3.8.7, 1.3.8.8, 1.3.8.9, 1.3.99.-), encoded by ACADVL or ACADL or ACADM or ACAD9. Rhea 40863; MetaNetX MNXR158628.
- (2E)-heptadecenoyl-CoA + H2O → 3-hydroxyheptadecanoyl-CoA in the mitochondria. hydroxyacyl-CoA dehydrogenase trifunctional multienzyme complex ((2E)-heptadecenoyl-CoA) (EC 4.2.1.17), encoded by HADHA. MetaNetX MNXR158629.
- 3-hydroxyheptadecanoyl-CoA + NAD+ → 3-oxoheptadecanoyl-CoA + H+ + NADH in the mitochondria. 3-hydroxyacyl-CoA dehydrogenase (3-hydroxyheptadecanoyl-CoA) (EC 1.1.1.35, 1.1.1.211), encoded by HSD17B10 and HADHA and HADH. MetaNetX MNXR158630.
- 3-oxoheptadecanoyl-CoA + CoA → acetyl-CoA + pentadecanoyl-CoA in the mitochondria. acetyl-CoA C-acyltransferase (3-oxoheptadecanoyl-CoA) (EC 2.3.1.16, 1.1.1.211), encoded by HADHA and HADHB and ACAA2.
- FAD + pentadecanoyl-CoA → (2E)-pentadecenoyl-CoA + FADH2 in the mitochondria. medium-chain acyl-CoA dehydrogenase (pentadecanoyl-CoA) (EC 1.3.8.7, 1.3.8.8, 1.3.8.9, 1.3.99.-), encoded by ACADVL or ACADL or ACADM or ACAD9.
- (2E)-pentadecenoyl-CoA + H2O → 3-hydroxypentadecanoyl-CoA in the mitochondria. hydroxyacyl-CoA dehydrogenase trifunctional multienzyme complex ((2E)-pentadecenoyl-CoA) (EC 4.2.1.17), encoded by HADHA. MetaNetX MNXR158633.
- 3-hydroxypentadecanoyl-CoA + NAD+ → 3-oxopentadecanoyl-CoA + H+ + NADH in the mitochondria. 3-hydroxyacyl-CoA dehydrogenase (3-hydroxypentadecanoyl-CoA) (EC 1.1.1.35, 1.1.1.211), encoded by HSD17B10 and HADHA and HADH. MetaNetX MNXR158634.
- 3-oxopentadecanoyl-CoA + CoA → acetyl-CoA + tridecanoyl-CoA in the mitochondria. acetyl-CoA C-acyltransferase (3-oxopentadecanoyl-CoA) (EC 2.3.1.16, 1.1.1.211), encoded by HADHA and HADHB and ACAA2. MetaNetX MNXR158635.
- FAD + tridecanoyl-CoA → (2E)-tridecenoyl-CoA + FADH2 in the mitochondria. medium-chain acyl-CoA dehydrogenase (tridecanoyl-CoA) (EC 1.3.8.7, 1.3.8.8, 1.3.8.9, 1.3.99.-), encoded by ACADVL or ACADL or ACADM or ACAD9. MetaNetX MNXR158636.
- (2E)-tridecenoyl-CoA + H2O → 3-hydroxytridecanoyl-CoA in the mitochondria. hydroxyacyl-CoA dehydrogenase trifunctional multienzyme complex ((2E)-tridecenoyl-CoA) (EC 4.2.1.17), encoded by HADHA. MetaNetX MNXR158637.
- 3-hydroxytridecanoyl-CoA + NAD+ → 3-oxotridecanoyl-CoA + H+ + NADH in the mitochondria. 3-hydroxyacyl-CoA dehydrogenase (3-hydroxytridecanoyl-CoA) (EC 1.1.1.35, 1.1.1.211), encoded by HSD17B10 and HADHA and HADH. MetaNetX MNXR158638.
- 3-oxotridecanoyl-CoA + CoA → acetyl-CoA + undecanoyl-CoA in the mitochondria. acetyl-CoA C-acyltransferase (3-oxotridecanoyl-CoA) (EC 2.3.1.16, 1.1.1.211), encoded by HADHA and HADHB and ACAA2. MetaNetX MNXR158639.
- FAD + undecanoyl-CoA → (2E)-undecenoyl-CoA + FADH2 in the mitochondria. medium-chain acyl-CoA dehydrogenase (undecanoyl-CoA) (EC 1.3.8.7, 1.3.99.-), encoded by ACADM or ACAD9. Rhea 40855; MetaNetX MNXR158640.
- (2E)-undecenoyl-CoA + H2O → 3-hydroxyundecanoyl-CoA in the mitochondria. enoyl-CoA hydratase ((2E)-undecenoyl-CoA) (EC 4.2.1.17), encoded by HADHA or ECHS1.
- 3-hydroxyundecanoyl-CoA + NAD+ → 3-oxoundecanoyl-CoA + H+ + NADH in the mitochondria. 3-hydroxyacyl-CoA dehydrogenase (3-hydroxyundecanoyl-CoA) (EC 1.1.1.35, 1.1.1.211), encoded by HSD17B10 and HADHA and HADH.
- 3-oxoundecanoyl-CoA + CoA → acetyl-CoA + nonanoyl-CoA in the mitochondria. acetyl-CoA C-acyltransferase (3-oxoundecanoyl-CoA) (EC 2.3.1.16, 1.1.1.211), encoded by HADHA and HADHB and ACAA2. MetaNetX MNXR158642.
- FAD + nonanoyl-CoA → (2E)-nonenoyl-CoA + FADH2 in the mitochondria. medium-chain acyl-CoA dehydrogenase (nonanoyl-CoA) (EC 1.3.8.7, 1.3.99.-), encoded by ACADM or ACAD9. Rhea 40839; MetaNetX MNXR158643.
- (2E)-nonenoyl-CoA + H2O → 3-hydroxynonanoyl-CoA in the mitochondria. enoyl-CoA hydratase ((2E)-nonenoyl-CoA) (EC 4.2.1.17), encoded by HADHA or ECHS1.
- 3-hydroxynonanoyl-CoA + NAD+ → 3-oxononanoyl-CoA + H+ + NADH in the mitochondria. 3-hydroxyacyl-CoA dehydrogenase (3-hydroxynonanoyl-CoA) (EC 1.1.1.35, 1.1.1.211), encoded by HSD17B10 and HADHA and HADH.
- 3-oxononanoyl-CoA + CoA → acetyl-CoA + heptanoyl-CoA in the mitochondria. acetyl-CoA C-acyltransferase (3-oxononanoyl-CoA) (EC 2.3.1.16, 1.1.1.211), encoded by HADHA and HADHB and ACAA2. MetaNetX MNXR158645.
- FAD + heptanoyl-CoA → (2E)-heptenoyl-CoA + FADH2 in the mitochondria. medium-chain acyl-CoA dehydrogenase (heptanoyl-CoA) (EC 1.3.8.7, 1.3.99.-), encoded by ACADM or ACAD9. MetaNetX MNXR158646.
- (2E)-heptenoyl-CoA + H2O → 3-hydroxyheptanoyl-CoA in the mitochondria. enoyl-CoA hydratase ((2E)-heptenoyl-CoA) (EC 4.2.1.17), encoded by HADHA or ECHS1. MetaNetX MNXR158647.
- 3-hydroxyheptanoyl-CoA + NAD+ → 3-oxoheptanoyl-CoA + H+ + NADH in the mitochondria. 3-hydroxyacyl-CoA dehydrogenase (3-hydroxyheptanoyl-CoA) (EC 1.1.1.35, 1.1.1.211), encoded by HSD17B10 and HADHA and HADH. MetaNetX MNXR158648.
- 3-oxoheptanoyl-CoA + CoA → acetyl-CoA + pentanoyl-CoA in the mitochondria. acetyl-CoA C-acyltransferase (3-oxoheptanoyl-CoA) (EC 2.3.1.16, 1.1.1.211), encoded by HADHA and HADHB and ACAA2. MetaNetX MNXR158649.
- FAD + pentanoyl-CoA → (2E)-pentenoyl-CoA + FADH2 in the mitochondria. acyl-CoA dehydrogenase short/branched chain (pentanoyl-CoA) (EC 1.3.8.5), encoded by ACADSB. MetaNetX MNXR158650.
- (2E)-pentenoyl-CoA + H2O → 3-hydroxypentanoyl-CoA in the mitochondria. enoyl-CoA hydratase, short chain ((2E)-pentenoyl-CoA) (EC 4.2.1.17), encoded by ECHS1. MetaNetX MNXR190416.
- 3-hydroxypentanoyl-CoA + NAD+ → 3-oxopentanoyl-CoA + H+ + NADH in the mitochondria. 3-hydroxyacyl-CoA dehydrogenase (3-hydroxypentanoyl-CoA) (EC 1.1.1.35, 1.1.1.211), encoded by HSD17B10 and HADHA and HADH. MetaNetX MNXR158651.
- 3-oxopentanoyl-CoA + CoA → acetyl-CoA + propanoyl-CoA in the mitochondria. acetyl-CoA:propanoyl-CoA 2-C-acetyltransferase (EC 2.3.1.16, 1.1.1.211), encoded by HADHA and HADHB and ACAA2. MetaNetX MNXR189281.
- (10Z)-heptadecenoyl-CoA + 7 CoA + 6 FAD + 7 H2O + 7 NAD+ → 7 acetyl-CoA + 6 FADH2 + 7 H+ + 7 NADH + propanoyl-CoA in the mitochondria. (10Z)-heptadecenoyl-CoA oxidation, no gene assigned.
- 9-heptadecenoyl-CoA + 7 CoA + 6 FAD + 7 H2O + 7 NAD+ → 7 acetyl-CoA + 6 FADH2 + 7 H+ + 7 NADH + propanoyl-CoA in the mitochondria. 9-heptadecenoyl-CoA oxidation, no gene assigned. MetaNetX MNXR158683.